Sulfur metabolism in an organism that the file does not name
Subsystem of ecModel_batch (Yeast-Species-GEMs, ec_yHMPu5000034710_Kluyveromyces_dobzhanskii_GEM), a genome-scale metabolic model of an organism that the file does not name. It holds 17 reactions and 17 genes.

reaction | equation | compartment | EC | gene rule | PMID
ATP adenylyltransferase | ADP + GTP + H+ => P1-(5'-adenosyl),P4-(5'-guanosyl) tetraphosphate + phosphate | cytoplasm | 2.7.7.5, 2.7.7.53 | APA1 | -
ATP adenylyltransferase | GDP + GTP + H+ => P(1),P(4)-bis(5'-guanosyl) tetraphosphate + phosphate | cytoplasm | 2.7.7.5, 2.7.7.53 | APA1 | -
O-acetylhomoserine (thiol)-lyase | methanethiol + O-acetyl-L-homoserine => acetate + H+ + L-methionine | cytoplasm | 2.5.1.47, 2.5.1.49 | MET17 | -
sulfate adenylyltransferase (ADP) | ADP + H+ + sulphate => 5'-adenylyl sulfate + phosphate | cytoplasm | 2.7.7.5, 2.7.7.53 | APA1 | -
adenylyl-sulfate kinase (No1) | 5'-adenylyl sulfate + ATP + 6.3131e-05 prot_A0A0A8LCU9 => 3'-phospho-5'-adenylyl sulfate + ADP + H+ | cytoplasm | - | MET14 | -
phosphoadenylyl-sulfate reductase (thioredoxin) | 3'-phospho-5'-adenylyl sulfate + TRX1 => adenosine 3',5'-bismonophosphate + 2 H+ + sulphite + TRX1 disulphide | cytoplasm | 1.8.4.8 | (TRX2 and MET16) or (TRX1 and MET16) | -
sulfite reductase (NADPH2) | 5 H+ + 3 NADPH + sulphite => 3 H2O + hydrogen sulfide + 3 NADP(+) | cytoplasm | 1.8.1.2 | MET10 and MET5 | -
cysteine synthase | hydrogen sulfide + O-acetyl-L-serine => acetate + H+ + L-cysteine | cytoplasm | 2.5.1.47, 2.5.1.49 | MET17 | -
cystathionine gamma-synthase | L-cysteine + O-acetyl-L-homoserine => acetate + H+ + L-cystathionine | cytoplasm | 2.5.1.48 | STR2 | -
O-acetylhomoserine (thiol)-lyase | hydrogen sulfide + O-acetyl-L-homoserine => acetate + H+ + L-homocysteine | cytoplasm | 2.5.1.47, 2.5.1.49 | MET17 | -
sulfate adenylyltransferase (No1) | ATP + H+ + sulphate + 0.00018643 prot_A0A0A8L6D4 => 5'-adenylyl sulfate + diphosphate | cytoplasm | - | MET3 | -
(R)-lactate:ferricytochrome-c 2-oxidoreductase | (R)-lactate [cytoplasm] + 2 ferricytochrome c [mitochondrion] => 2 ferrocytochrome c [mitochondrion] + pyruvate [cytoplasm] | several | 1.1.2.4, 1.1.99.- | (DLD1 and CYC7) or (DLD1 and CYC1) or (CYC7 and DLD3) or (DLD3 and CYC1) | -
ferrocytochrome-c:hydrogen-peroxide oxidoreductase (arm) | 2 ferrocytochrome c + hydrogen peroxide => pmet_r_0437 | mitochondrion | - | (CYC7 and CCP1) or (CYC1 and CCP1) | -
ferrocytochrome-c:hydrogen-peroxide oxidoreductase (No1) | pmet_r_0437 [mitochondrion] + 2.7778e-07 prot_A0A0A8KYW4 [cytoplasm] + 2.7778e-07 prot_A0A0A8L2F8 [cytoplasm] => 2 ferricytochrome c [mitochondrion] + 2 H2O [mitochondrion] | several | - | CYC7 and CCP1 | -
(R)-lactate:ferricytochrome-c 2-oxidoreductase | (R)-lactate + 2 ferricytochrome c => 2 ferrocytochrome c + pyruvate | mitochondrion | 1.1.2.4, 1.1.99.- | (DLD2 and CYC7) or (DLD2 and CYC1) | -
(S)-lactate:ferricytochrome-c 2-oxidoreductase | (S)-lactate [cytoplasm] + 2 ferricytochrome c [mitochondrion] => 2 ferrocytochrome c [mitochondrion] + pyruvate [cytoplasm] | several | 1.1.2.3 | (CYC7 and CYB2) or (CYC1 and CYB2) | -
ferrocytochrome-c:hydrogen-peroxide oxidoreductase (No2) | pmet_r_0437 [mitochondrion] + 2.7778e-07 prot_A0A0A8L2F8 [cytoplasm] => 2 ferricytochrome c [mitochondrion] + 2 H2O [mitochondrion] | several | - | CCP1 | -